Pathway: Taurine and hypotaurine metabolism - Streptococcus iniae YSFST01-82
KEGG pathway siz00430
Organism: Streptococcus iniae YSFST01-82 (Prokaryotes > Bacteria > Bacilli > Streptococcus)
The steps and any description are KEGG's general ones. This genome's genes are matched to them by orthology.
Class: Metabolism > Metabolism of other amino acids

Phosphate acetyltransferase-acetate kinase pathway, acetyl-CoA => acetate (module M00579, complete in this genome):
(1) Acetyl-CoA <=> Acetyl phosphate. Acetyl-CoA + Orthophosphate <=> CoA + Acetyl phosphate (R00230, EC 2.3.1.8). Catalysed by phosphate acetyltransferase: eutD (SI82_05205); putative phosphotransacetylase: SI82_01405.
(2) Acetyl phosphate <=> Acetate. ATP + Acetate <=> ADP + Acetyl phosphate (R00315, EC 2.7.2.1). Catalysed by acetate kinase: SI82_00875.

Modules complete in this genome:
- Phosphate acetyltransferase-acetate kinase pathway, acetyl-CoA => acetate (M00579)
